Glyoxylate and dicarboxylate metabolism in an organism or community that the file does not name
Subsystem of SRR9274813.asm1 (Gibbons-Lab/2021_microbiome_course_data), a genome-scale metabolic model of an organism or community that the file does not name. It holds 4 reactions and 3 genes.
The model file names no subsystems; reactions are grouped by the subsystem or pathway that their identifiers have in BiGG, VMH, KEGG or MetaCyc, so a group may be only a fragment of its pathway.

1. 2-dehydro-3-deoxy-phosphogluconate aldolase (DDPGA), EC 4.1.3.16, 4.1.3.42
   4 Hydroxy 2 oxoglutarate ⇌ Glyoxylate + Pyruvate  (cytosol)

2. Glyoxylate oxidase (GLXO1)
   Glyoxylate + H2O + NAD+ → 2 H+ + NADH + Oxalate  (cytosol)
   Genes: k141_39_94

3. Serine-glyoxilate aminotransferase (SPT_syn), EC 2.6.1.45
   Glyoxylate + L-Serine ⇌ Glycine + Hydroxypyruvate  (cytosol)

4. (3R)-3-Hydroxybutanoyl-CoA hydro-lyase (HBCHLR), EC 4.2.1.55
   (R)-3-Hydroxybutyryl-CoA ⇌ Crotonoyl-CoA + H2O  (cytosol)
   Genes: k141_41_232 or k141_41_233

Genes: k141_39_94, k141_41_232, k141_41_233